Pichia pastoris (opencobra/cobratoolbox): Phenylalanine, tyrosine and tryptophan biosynthesis
Organism: Komagataella pastoris
18 reactions and 16 genes.

reaction | equation | compartment | EC | gene rule | PMID
Shikimate:NADP+ 3-oxidoreductase | H+_H + NADPH_C21H30N7O17P3 + 3-Dehydroshikimate_C7H8O5 -> NADP+_C21H29N7O17P3 + Shikimate_C7H10O5 | cytoplasm | - | PAS_chr3_0506 | -
ATP:shikimate 3-phosphotransferase | ATP_C10H16N5O13P3 + Shikimate_C7H10O5 -> ADP_C10H15N5O10P2 + Shikimate 3-phosphate_C7H11O8P | cytoplasm | - | PAS_chr3_0506 | -
Phosphoenolpyruvate:3-phosphoshikimate | Phosphoenolpyruvate_C3H5O6P + Shikimate 3-phosphate_C7H11O8P -> Orthophosphate_H3PO4 + 5-O-(1-Carboxyvinyl)-3-phosphoshikimate_C10H13O10P | cytoplasm | - | PAS_chr3_0506 | -
5-O-(1-Carboxyvinyl)-3-phosphoshikimate phosphate-lyase | 5-O-(1-Carboxyvinyl)-3-phosphoshikimate_C10H13O10P -> Orthophosphate_H3PO4 + Chorismate_C10H10O6 | cytoplasm | - | PAS_chr2-1_0637 | -
chorismate pyruvate-lyase (amino-accepting; anthranilate-forming) | L-Glutamine_C5H10N2O3 + Chorismate_C10H10O6 -> Pyruvate_C3H4O3 + L-Glutamate_C5H9NO4 + Anthranilate_C7H7NO2 | cytoplasm | - | PAS_chr3_0962 or PAS_chr2-1_0158 or PAS_chr2-2_0075 | -
L-Phenylalanine:2-oxoglutarate aminotransferase | L-Glutamate_C5H9NO4 + Phenylpyruvate_C9H8O3 <-> 2-Oxoglutarate_C5H6O5 + L-Phenylalanine_C9H11NO2 | cytoplasm | - | PAS_chr1-4_0608 or PAS_chr4_0147 | -
L-Tyrosine:2-oxoglutarate aminotransferase | L-Glutamate_C5H9NO4 + 3-(4-Hydroxyphenyl)pyruvate_C9H8O4 <-> 2-Oxoglutarate_C5H6O5 + L-Tyrosine_C9H11NO3 | cytoplasm | - | PAS_chr1-4_0608 or PAS_chr4_0147 | -
N-(5-Phospho-D-ribosyl)anthranilate:pyrophosphate | 5-Phospho-alpha-D-ribose 1-diphosphate_C5H13O14P3 + Anthranilate_C7H7NO2 -> Diphosphate_P2H4O7 + N-(5-Phospho-D-ribosyl)anthranilate_C12H16NO9P | cytoplasm | - | PAS_chr4_0294 | -
N-(5-Phospho-beta-D-ribosyl)anthranilate ketol-isomerase | N-(5-Phospho-D-ribosyl)anthranilate_C12H16NO9P -> 1-(2-Carboxyphenylamino)-1-deoxy-D-ribulose 5-phosphate_C12H16NO9P | cytoplasm | - | PAS_chr1-3_0029 | -
1-(2-Carboxyphenylamino)-1-deoxy-D-ribulose-5-phosphate | 1-(2-Carboxyphenylamino)-1-deoxy-D-ribulose 5-phosphate_C12H16NO9P -> H2O_H2O + CO2_CO2 + Indoleglycerol phosphate_C11H14NO6P | cytoplasm | - | PAS_chr3_0962 | -
L-serine hydro-lyase (adding indole; L-tryptophan-forming) | Indoleglycerol phosphate_C11H14NO6P + L-Serine_C3H7NO3 -> H2O_H2O + D-Glyceraldehyde 3-phosphate_C3H7O6P + L-Tryptophan_C11H12N2O2 | cytoplasm | - | PAS_chr3_0634 or PAS_chr2-1_0679 | -
(1S,2R)-1-C-(indol-3-yl)glycerol 3-phosphate D-glyceraldehyde-3-phosphate lyase | Indoleglycerol phosphate_C11H14NO6P <-> D-Glyceraldehyde 3-phosphate_C3H7O6P + Indole_C8H7N | cytoplasm | - | PAS_chr3_0634 or PAS_chr2-1_0679 | -
Phosphoenolpyruvate:D-erythrose-4-phosphate | H2O_H2O + Phosphoenolpyruvate_C3H5O6P + D-Erythrose 4-phosphate_C4H9O7P -> Orthophosphate_H3PO4 + 2-Dehydro-3-deoxy-D-arabino-heptonate 7-phosphate_C7H13O10P | cytoplasm | - | PAS_chr1-4_0218 or PAS_chr3_0936 | -
2-Dehydro-3-deoxy-D-arabino-heptonate 7-phosphate phosphate-lyase | 2-Dehydro-3-deoxy-D-arabino-heptonate 7-phosphate_C7H13O10P -> Orthophosphate_H3PO4 + 3-Dehydroquinate_C7H10O6 | cytoplasm | - | PAS_chr3_0506 | -
3-Dehydroquinate hydro-lyase | 3-Dehydroquinate_C7H10O6 -> H2O_H2O + 3-Dehydroshikimate_C7H8O5 | cytoplasm | - | PAS_chr3_0506 | -
Chorismate pyruvatemutase | Chorismate_C10H10O6 -> Prephenate_C10H10O6 | cytoplasm | - | PAS_chr4_0437 or PAS_chr4_0050 | -
Prephenate:NADP+ oxidoreductase(decarboxylating) | NADP+_C21H29N7O17P3 + Prephenate_C10H10O6 -> H+_H + CO2_CO2 + NADPH_C21H30N7O17P3 + 3-(4-Hydroxyphenyl)pyruvate_C9H8O4 | cytoplasm | - | PAS_chr2-2_0317 | -
prephenate hydro-lyase (decarboxylating; phenylpyruvate-forming) | Prephenate_C10H10O6 -> H2O_H2O + CO2_CO2 + Phenylpyruvate_C9H8O3 | cytoplasm | - | PAS_chr4_0437 | -

Genes: PAS_chr3_0506, PAS_chr2-2_0317, PAS_chr4_0294, PAS_chr1-4_0218, PAS_chr3_0936, PAS_chr1-4_0608, PAS_chr4_0147, PAS_chr3_0962, PAS_chr2-1_0158, PAS_chr2-2_0075, PAS_chr3_0634, PAS_chr2-1_0679, PAS_chr4_0437, PAS_chr2-1_0637, PAS_chr1-3_0029, PAS_chr4_0050